Ubiquinone and other terpenoid-quinone biosynthesis in Streptococcus mutans TCI 116
Subsystem of AGORA2 Streptococcus mutans TCI 116, a genome-scale metabolic model of Streptococcus mutans TCI 116, version 2.01. It holds 18 reactions.

1. Chorismate pyruvate lyase (CHRPL), EC 4.1.3.40
   chorismate -> 4-hydroxybenzoate + Pyruvate  (cytosol)

2. Hydroxybenzoate octaprenyltransferase (HBZOPT), EC 2.5.1.39
   4-hydroxybenzoate + all-trans-Octaprenyl diphosphate -> 3-Octaprenyl-4-hydroxybenzoate + Diphosphate  (cytosol)

3. Octaprenyl-hydroxybenzoate decarboxylase (OPHBDC), EC 4.1.1.-
   3-Octaprenyl-4-hydroxybenzoate + H+ -> 2-Octaprenylphenol + CO2  (cytosol)

4. 2-Octaprenylphenol hydroxylase (anaerobic) (OPHHX3)
   2-Octaprenylphenol + 2 ATP + 3 H2O + NAD+ -> 2-Octaprenyl-6-hydroxyphenol + 2 ADP + 3 H+ + NADH + 2 phosphate  (cytosol)

5. 2-octaprenyl-6-hydroxyphenol methylase (OHPHM), EC 2.1.1.222, 2.1.1.64
   2-Octaprenyl-6-hydroxyphenol + S-Adenosyl-L-methionine -> 2-Octaprenyl-6-methoxyphenol + S-Adenosyl-L-homocysteine + H+  (cytosol)

6. 2-octaprenyl-6-methoxyphenol hydroxylase (anaerobic) (OMPHHX3), EC 1.14.13.-
   2-Octaprenyl-6-methoxyphenol + 2 ATP + 3 H2O + NAD+ -> 2-Octaprenyl-6-methoxy-1,4-benzoquinol + 2 ADP + 3 H+ + NADH + 2 phosphate  (cytosol)

7. 2-Octaprenyl-6-methoxy-benzoquinol methylase (OMBZLM), EC 2.1.1.201
   2-Octaprenyl-6-methoxy-1,4-benzoquinol + S-Adenosyl-L-methionine -> 2-Octaprenyl-3-methyl-6-methoxy- 1,4-benzoquinol + S-Adenosyl-L-homocysteine + H+  (cytosol)

8. 2-Octaprenyl-3-methyl-6-methoxy-1,4-benzoquinol hydroxylase (anaerobic) (OMMBLHX3), EC 1.14.13.-
   2-Octaprenyl-3-methyl-6-methoxy- 1,4-benzoquinol + 2 ATP + 3 H2O + NAD+ -> 2-Octaprenyl-3-methyl-5-hydroxy-6-methoxy-1,4-benzoquinol + 2 ADP + 3 H+ + NADH + 2 phosphate  (cytosol)

9. 3-Dimethylubiquinonol 3-methyltransferase (DMQMT), EC 2.1.1.64
   2-Octaprenyl-3-methyl-5-hydroxy-6-methoxy-1,4-benzoquinol + S-Adenosyl-L-methionine -> S-Adenosyl-L-homocysteine + H+ + Ubiquinol-8  (cytosol)

10. S-adenosylmethione:2-demthylmenaquinone methyltransferase (menaquinone 7), reversed (AMMQT7rev), EC 2.1.1.163
   S-Adenosyl-L-homocysteine + H+ + Menaquinone 7 -> 2-Demethylmenaquinone 7 + S-Adenosyl-L-methionine  (cytosol)

11. 1,4-dihydroxy-2-naphthoate polyprenyltransferase (DHNAOT7), EC 2.5.1.74
   2-Demethylmenaquinone 7 + CO2 + NADH + Diphosphate -> 1,4-Dihydroxy-2-naphthoate + all-trans-Heptaprenyl diphosphate + NAD+  (cytosol)

12. 1,4-dihydroxy-2-naphthoate octaprenyltransferase (DHNAOT4), EC 2.5.1.74
   1,4-Dihydroxy-2-naphthoate + H+ + all-trans-Octaprenyl diphosphate -> 2-Demethylmenaquinol 8 + CO2 + Diphosphate  (cytosol)

13. S-adenosylmethione:2-demthylmenaquinone methyltransferase (menaquinone 8) (AMMQT8)
   2-Demethylmenaquinone 8 + S-Adenosyl-L-methionine -> S-Adenosyl-L-homocysteine + H+ + Menaquinone 8  (cytosol)

14. 2 succinyl 6 hydroxy 2 4 cyclohexadiene 1 carboxylate synthase (2S6HCC), EC 4.2.99.20, 2.2.1.9
   2-Oxoglutarate + H+ + Isochorismate <-> 2-Succinyl-6-hydroxy-2,4-cyclohexadiene-1-carboxylate + CO2 + Pyruvate  (cytosol)

15. O-succinylbenzoate-CoA synthase (SUCBZS), EC 4.2.1.-
   2-Succinyl-6-hydroxy-2,4-cyclohexadiene-1-carboxylate -> H2O + o-Succinylbenzoate  (cytosol)

16. o-succinylbenzoate-CoA ligase (SUCBZL), EC 6.2.1.26
   ATP + CoA + o-Succinylbenzoate -> AMP + Diphosphate + O-Succinylbenzoyl-CoA  (cytosol)

17. naphthoate synthase (NPHS), EC 4.1.3.36
   O-Succinylbenzoyl-CoA -> CoA + 1,4-Dihydroxy-2-naphthoate  (cytosol)

18. isochorismate synthase (ICHORS), EC 5.4.99.6
   chorismate <-> Isochorismate  (cytosol)